Citrate cycle (TCA cycle) in Methylacidiphilum infernorum V4
Subsystem of KBase model GCF_000019665.1, a genome-scale metabolic model of Methylacidiphilum infernorum V4. It holds 10 reactions and 8 genes.
The model file names no subsystems; reactions are grouped by the subsystem or pathway that their identifiers have in BiGG, VMH, KEGG or MetaCyc, so a group may be only a fragment of its pathway.

1. (S)-malate:NAD+ oxidoreductase (rxn00248_c0), EC 1.1.1.299, 1.1.1.37
   NAD + L-Malate <=> NADH + Oxaloacetate + H+  (cytosol)
   Genes: MINF_RS06080

2. Succinate:CoA ligase (ADP-forming) (rxn00285_c0), EC 6.2.1.5
   ATP + CoA + Succinate <=> ADP + Phosphate + Succinyl-CoA  (cytosol)
   Genes: MINF_RS04685 and MINF_RS04690

3. succinyl-CoA:enzyme N6-(dihydrolipoyl)lysine S-succinyltransferase (rxn01872_c0), EC 2.3.1.61
   Succinyl-CoA + Dihydrolipoamide <=> CoA + S-Succinyldihydrolipoamide  (cytosol)
   Genes: MINF_RS00300

4. 3-Carboxy-1-hydroxypropyl-ThPP:lipoamde (rxn02376_c0), EC 1.2.4.2
   Lipoamide + 3-Carboxy-1-hydroxypropyl-ThPP <=> TPP + S-Succinyldihydrolipoamide  (cytosol)
   Genes: MINF_RS00295

5. 2-Oxoglutarate:Thiamin diphosphate 2-oxidoreductase(decarboxylating (rxn00441_c0), EC 1.2.4.2
   2-Oxoglutarate + TPP + H+ => CO2 + 3-Carboxy-1-hydroxypropyl-ThPP  (cytosol)
   Genes: MINF_RS00295

6. (S)-malate hydro-lyase (fumarate-forming) (rxn00799_c0), EC 4.2.1.2
   L-Malate <=> H2O + Fumarate  (cytosol)
   Genes: MINF_RS03530

7. Isocitrate:NADP+ oxidoreductase (decarboxylating) (rxn01387_c0), EC 1.1.1.42
   NADP + Isocitrate <=> NADPH + H+ + Oxalosuccinate  (cytosol)
   Genes: MINF_RS04215

8. oxalosuccinate carboxy-lyase (2-oxoglutarate-forming) (rxn00199_c0), EC 1.1.1.42, 4.1.1.-
   H+ + Oxalosuccinate => CO2 + 2-Oxoglutarate  (cytosol)
   Genes: MINF_RS04215

9. isocitrate hydro-lyase (cis-aconitate-forming) (rxn01388_c0), EC 4.2.1.3
   Isocitrate <=> H2O + cis-Aconitate  (cytosol)
   Genes: MINF_RS04605

10. citrate hydro-lyase (cis-aconitate-forming) (rxn00974_c0), EC 4.2.1.3, 4.2.1.4
   Citrate <=> H2O + cis-Aconitate  (cytosol)
   Genes: MINF_RS04605